Pathway: Biosynthesis of secondary metabolites - Devosia oryziradicis (part 2 of 2)
KEGG pathway doy01110
Organism: Devosia oryziradicis (Prokaryotes > Bacteria > Alphaproteobacteria > Devosia)
Genes are placed on KEGG's reference pathway by orthology. The organism may not use every step.

## Further reactions
  Acetyl-CoA <=> Malonyl-CoA. ATP + Acetyl-CoA + HCO3- <=> ADP + Orthophosphate + Malonyl-CoA (R00742, EC 6.4.1.2). Catalysed by acetyl-CoA carboxylase, biotin carboxylase subunit: accC (JI749_12255); acetyl-CoA carboxylase carboxyl transferase subunit alpha: JI749_04600; acetyl-CoA carboxylase carboxyl transferase subunit beta: JI749_01715; acetyl-CoA carboxylase biotin carboxyl carrier protein: accB (JI749_12250).
  Acetaldehyde <=> Acetate. Acetaldehyde + NAD+ + H2O <=> Acetate + NADH + H+ (R00710, EC 1.2.1.3). Catalysed by aldehyde dehydrogenase (NAD+): JI749_00110.
  Acetate <=> Acetyl-CoA. ATP + Acetate + CoA <=> AMP + Diphosphate + Acetyl-CoA (R00235, EC 6.2.1.1). Catalysed by acetyl-CoA synthetase: acs (JI749_09480).
  cis-beta-D-Glucosyl-2-hydroxycinnamate <=> cis-2-Hydroxycinnamate. cis-beta-D-Glucosyl-2-hydroxycinnamate + H2O <=> cis-2-Hydroxycinnamate + D-Glucose (R04998, EC 3.2.1.21). Catalysed by beta-glucosidase: JI749_04475; beta-glucosidase: JI749_16500.
  Malonyl-CoA <=> Dodecanoyl-[acyl-carrier protein]. Malonyl-CoA + Acetyl-CoA <=> Dodecanoyl-[acyl-carrier protein] (R11671). Catalysed by 3-oxoacyl-[acyl-carrier protein] reductase: JI749_03730, fabG (JI749_14145), JI749_15585; [acyl-carrier-protein] S-malonyltransferase: fabD.
  4-Hydroxybenzoyl-CoA <=> 4-Hydroxybenzoate. 4-Hydroxybenzoyl-CoA + H2O <=> 4-Hydroxybenzoate + CoA (R01301, EC 3.1.2.23). Catalysed by 4-hydroxybenzoyl-CoA thioesterase: JI749_05655.
  L-Aspartate <=> Oxaloacetate. L-Aspartate + 2-Oxoglutarate <=> Oxaloacetate + L-Glutamate (R00355, EC 2.6.1.1). Catalysed by aspartate aminotransferase: JI749_08690; aspartate aminotransferase: JI749_16520.
  Oxaloacetate <=> Phosphoenolpyruvate. ATP + Oxaloacetate <=> ADP + Phosphoenolpyruvate + CO2 (R00341, EC 4.1.1.49). Catalysed by phosphoenolpyruvate carboxykinase (ATP): pckA (JI749_00950).
  Pyruvate <=> Phosphoenolpyruvate. ATP + Pyruvate <=> ADP + Phosphoenolpyruvate (R00200, EC 2.7.1.40). Catalysed by pyruvate kinase: pyk (JI749_05490).
  Pyruvate <=> Acetyl-CoA. Pyruvate + CoA + NAD+ <=> Acetyl-CoA + CO2 + NADH + H+ (R00209, EC 1.2.1.104). Catalysed by pyruvate dehydrogenase E1 component subunit alpha: pdhA (JI749_11565); pyruvate dehydrogenase E1 component subunit beta: JI749_11555; pyruvate dehydrogenase E1 component: JI749_08470; dihydrolipoyl dehydrogenase: JI749_06880, lpdA; pyruvate dehydrogenase E2 component (dihydrolipoyllysine-residue acetyltransferase): JI749_11550.
  Sinapyl alcohol <=> Syringyl lignin (R03919, EC 1.11.1.21). Catalysed by catalase-peroxidase: katG (JI749_08840).
  L-Tyrosine <=> 3-(4-Hydroxyphenyl)pyruvate. L-Tyrosine + 2-Oxoglutarate <=> 3-(4-Hydroxyphenyl)pyruvate + L-Glutamate (R00734, EC 2.6.1.1, 2.6.1.9). Catalysed by aspartate aminotransferase: JI749_08690; aspartate aminotransferase: JI749_16520; histidinol-phosphate aminotransferase: JI749_04280, JI749_09430.
  Coniferyl alcohol <=> Guaiacyl lignin (R02596, EC 1.11.1.21). Catalysed by catalase-peroxidase: katG.
  4-Coumaryl alcohol <=> p-Hydroxyphenyl lignin (R04007, EC 1.11.1.21). Catalysed by catalase-peroxidase: katG.
  Dimethylallyl diphosphate <=> tRNA containing 6-isopentenyladenosine. Dimethylallyl diphosphate + tRNA adenine <=> Diphosphate + tRNA containing 6-isopentenyladenosine (R01122, EC 2.5.1.75). Catalysed by tRNA dimethylallyltransferase: miaA (JI749_09105).
  Dimethylallyl diphosphate <=> 1-Hydroxy-2-methyl-2-butenyl 4-diphosphate. Dimethylallyl diphosphate + 2 Oxidized ferredoxin + H2O <=> 1-Hydroxy-2-methyl-2-butenyl 4-diphosphate + 2 Reduced ferredoxin + 2 H+ (R08210, EC 1.17.7.4). Catalysed by 4-hydroxy-3-methylbut-2-en-1-yl diphosphate reductase: ispH.
  Menaquinone <=> Menaquinol. Menaquinone + H+ + NADH <=> Menaquinol + NAD+ (R02964, EC 1.6.5.2). Catalysed by NAD(P)H dehydrogenase (quinone): JI749_12700.
  Isochorismate <=> Salicylate. Isochorismate <=> Salicylate + Pyruvate (R06602, EC 4.2.99.21). Catalysed by isochorismate pyruvate lyase: JI749_11680.
  Phylloquinol <=> Phylloquinone. Phylloquinone + NADH + H+ <=> Phylloquinol + NAD+ (R03816, EC 1.6.5.2). Catalysed by NAD(P)H dehydrogenase (quinone): JI749_12700.
  2-Oxoglutarate <=> Succinyl-CoA. 2-Oxoglutarate + CoA + NAD+ <=> Succinyl-CoA + CO2 + NADH + H+ (R08549, EC 1.2.1.105). Catalysed by 2-oxoglutarate dehydrogenase E1 component: JI749_06850; dihydrolipoyl dehydrogenase: JI749_06880, lpdA; 2-oxoglutarate dehydrogenase E2 component (dihydrolipoamide succinyltransferase): odhB (JI749_06855).
  L-Glutamate <=> 2-Oxoglutarate. 2 L-Glutamate + NADP+ <=> L-Glutamine + 2-Oxoglutarate + NADPH + H+ (R00114, EC 1.4.1.13). Catalysed by glutamate synthase (NADPH) large chain: gltB (JI749_05210); glutamate synthase (NADPH) small chain: JI749_05190.
  L-Glutamate <=> L-Glutamyl 5-phosphate. ATP + L-Glutamate <=> ADP + L-Glutamyl 5-phosphate (R00239, EC 2.7.2.11). Catalysed by glutamate 5-kinase: JI749_03590.
  L-Glutamate <=> N-Acetyl-L-glutamate. Acetyl-CoA + L-Glutamate <=> CoA + N-Acetyl-L-glutamate (R00259, EC 2.3.1.1). Catalysed by glutamate N-acetyltransferase / amino-acid N-acetyltransferase: argJ (JI749_04540).
  N-Acetyl-L-glutamate <=> N-Acetyl-L-glutamate 5-phosphate. ATP + N-Acetyl-L-glutamate <=> ADP + N-Acetyl-L-glutamate 5-phosphate (R02649, EC 2.7.2.8). Catalysed by acetylglutamate kinase: argB (JI749_00505).
  Uroporphyrinogen I <=> Coproporphyrinogen I. Uroporphyrinogen I <=> Coproporphyrinogen I + 4 CO2 (R04972, EC 4.1.1.37). Catalysed by uroporphyrinogen decarboxylase: JI749_02880.
  Heme <=> Heme O. Heme + H2O + trans,trans-Farnesyl diphosphate <=> Heme O + Diphosphate (R07411, EC 2.5.1.141). Catalysed by heme o synthase: JI749_16055.
  Heme O <=> Heme A. Heme O + H2O + 2 Acceptor <=> Heme A + 2 Reduced acceptor (R07412, EC 1.17.99.9). Catalysed by heme a synthase: JI749_13240.
  3-Phospho-D-glycerate <=> 3-Phospho-D-glyceroyl phosphate. ATP + 3-Phospho-D-glycerate <=> ADP + 3-Phospho-D-glyceroyl phosphate (R01512, EC 2.7.2.3). Catalysed by phosphoglycerate kinase: JI749_05990.
  3-Phospho-D-glycerate <=> 3-Phosphonooxypyruvate. 3-Phospho-D-glycerate + NAD+ <=> 3-Phosphonooxypyruvate + NADH + H+ (R01513, EC 1.1.1.95). Catalysed by D-3-phosphoglycerate dehydrogenase / 2-oxoglutarate reductase: JI749_06160.
  L-Serine <=> Pyruvate. L-Serine <=> Pyruvate + Ammonia (R00220, EC 4.3.1.17, 4.3.1.19). Catalysed by L-serine dehydratase: JI749_04955, JI749_09260; threonine dehydratase: ilvA (JI749_00550).
  L-Serine <=> O-Phospho-L-serine. O-Phospho-L-serine + H2O <=> L-Serine + Orthophosphate (R00582, EC 3.1.3.3). Catalysed by phosphoserine phosphatase: serB (JI749_09100).
  O-Phospho-L-serine <=> 3-Phosphonooxypyruvate. O-Phospho-L-serine + 2-Oxoglutarate <=> 3-Phosphonooxypyruvate + L-Glutamate (R04173, EC 2.6.1.52). Catalysed by phosphoserine aminotransferase: JI749_06155.
  L-Cystathionine <=> L-Homocysteine. L-Cystathionine + H2O <=> L-Homocysteine + Ammonia + Pyruvate (R01286, EC 4.4.1.13). Catalysed by cysteine-S-conjugate beta-lyase: metC (JI749_13015).
  L-Homocysteine <=> L-Methionine. 5-Methyltetrahydrofolate + L-Homocysteine <=> Tetrahydrofolate + L-Methionine (R00946, EC 2.1.1.13). Catalysed by 5-methyltetrahydrofolate--homocysteine methyltransferase: metH (JI749_11355).
  2-(2'-Methylthio)ethylmalic acid <=> 3-(2'-Methylthio)ethylmalic acid (R08620, EC 4.2.1.170). Catalysed by 3-isopropylmalate/(R)-2-methylmalate dehydratase large subunit: leuC.
  2-Oxo-5-methylthiopentanoic acid <=> Homomethionine. 2-Oxo-5-methylthiopentanoic acid + L-Amino acid <=> Homomethionine + 2-Oxo acid (R08622, EC 2.6.1.-). Catalysed by branched-chain amino acid aminotransferase: JI749_07815, JI749_08370.
  D-Glycerate <=> 2-Phospho-D-glycerate. D-Glycerate + ATP <=> 2-Phospho-D-glycerate + ADP (R08572, EC 2.7.1.165). Catalysed by glycerate 2-kinase: JI749_01060.
  2-Phospho-D-glycerate <=> Phosphoenolpyruvate. 2-Phospho-D-glycerate <=> Phosphoenolpyruvate + H2O (R00658, EC 4.2.1.11). Catalysed by enolase 1/2/3: eno (JI749_11320).
  2-Phospho-D-glycerate <=> 3-Phospho-D-glycerate (R01518, EC 5.4.2.11). Catalysed by 2,3-bisphosphoglycerate-dependent phosphoglycerate mutase: JI749_02765.
  Ammonia <=> L-Glutamine. L-Glutamine + H2O <=> L-Glutamate + Ammonia (R00256, EC 3.5.1.2, 6.3.5.5). Catalysed by carbamoyl-phosphate synthase large subunit: carB; carbamoyl-phosphate synthase small subunit: carA; phosphoribosylformylglycinamidine synthase subunit PurQ / glutaminase: purQ (JI749_10050).
  L-Proline <=> (S)-1-Pyrroline-5-carboxylate. L-Proline + NAD+ <=> (S)-1-Pyrroline-5-carboxylate + NADH + H+ (R01248, EC 1.5.1.2). Catalysed by pyrroline-5-carboxylate reductase: JI749_07725.
  L-Proline <=> (S)-1-Pyrroline-5-carboxylate. L-Proline + NADP+ <=> (S)-1-Pyrroline-5-carboxylate + NADPH + H+ (R01251, EC 1.5.1.2). Catalysed by pyrroline-5-carboxylate reductase: JI749_07725.
  L-Proline <=> (S)-1-Pyrroline-5-carboxylate. L-Proline + Quinone <=> (S)-1-Pyrroline-5-carboxylate + Hydroquinone (R01253, EC 1.5.5.2). Catalysed by RHH-type transcriptional regulator, proline utilization regulon repressor / proline dehydrogenase / delta 1-pyrroline-5-carboxylate dehydrogenase: putA (JI749_14405).
  ATP + Glycerol <=> ADP + sn-Glycerol 3-phosphate (R00847, EC 2.7.1.30). Catalysed by glycerol kinase: glpK (JI749_00665), glpK (JI749_16595).
  Links D-Glyceraldehyde and D-Glycerate. D-Glyceraldehyde + NAD+ + H2O <=> D-Glycerate + NADH + H+ (R01752, EC 1.2.1.3). Catalysed by aldehyde dehydrogenase (NAD+): JI749_00110.
  Phosphatidate <=> CDP-diacylglycerol. CTP + Phosphatidate <=> Diphosphate + CDP-diacylglycerol (R01799, EC 2.7.7.41). Catalysed by phosphatidate cytidylyltransferase: JI749_11155.
  Phosphatidate <=> 1-Acyl-sn-glycerol 3-phosphate. Phosphatidate + CoA <=> 1-Acyl-sn-glycerol 3-phosphate + Acyl-CoA (R02241, EC 2.3.1.51). Catalysed by 1-acyl-sn-glycerol-3-phosphate acyltransferase: JI749_04325.
  ADP <=> ATP. ATP + NDP <=> ADP + Nucleoside triphosphate (R00331, EC 2.7.4.6). Catalysed by nucleoside-diphosphate kinase: ndk (JI749_14040).
  L-Glutamate 5-semialdehyde <=> L-Glutamyl 5-phosphate. L-Glutamate 5-semialdehyde + Orthophosphate + NADP+ <=> L-Glutamyl 5-phosphate + NADPH + H+ (R03313, EC 1.2.1.41). Catalysed by glutamate-5-semialdehyde dehydrogenase: JI749_03585.
  N-Acetyl-L-glutamate 5-semialdehyde <=> N-Acetyl-L-glutamate 5-phosphate. N-Acetyl-L-glutamate 5-semialdehyde + Orthophosphate + NADP+ <=> N-Acetyl-L-glutamate 5-phosphate + NADPH + H+ (R03443, EC 1.2.1.38). Catalysed by N-acetyl-gamma-glutamyl-phosphate reductase: argC (JI749_03355).
  L-Ornithine <=> Putrescine. L-Ornithine <=> Putrescine + CO2 (R00670, EC 4.1.1.17). Catalysed by ornithine decarboxylase: JI749_10895.
  sn-Glycerol 3-phosphate <=> Glycerone phosphate. sn-Glycerol 3-phosphate + NAD+ <=> Glycerone phosphate + NADH + H+ (R00842, EC 1.1.1.94). Catalysed by glycerol-3-phosphate dehydrogenase (NAD(P)+): JI749_03260.
  sn-Glycerol 3-phosphate <=> Glycerone phosphate. sn-Glycerol 3-phosphate + NADP+ <=> Glycerone phosphate + NADPH + H+ (R00844, EC 1.1.1.94). Catalysed by glycerol-3-phosphate dehydrogenase (NAD(P)+): JI749_03260.
  sn-Glycerol 3-phosphate <=> Glycerone phosphate. sn-Glycerol 3-phosphate + FAD <=> Glycerone phosphate + FADH2 (R00848, EC 1.1.5.3). Catalysed by glycerol-3-phosphate dehydrogenase: glpD (JI749_16590).
  sn-Glycerol 3-phosphate <=> 1-Acyl-sn-glycerol 3-phosphate. Acyl phosphate + sn-Glycerol 3-phosphate <=> 1-Acyl-sn-glycerol 3-phosphate + Orthophosphate (R12241, EC 2.3.1.275). Catalysed by acyl phosphate:glycerol-3-phosphate acyltransferase: plsY (JI749_11755).
  D-Ribulose 5-phosphate <=> D-Xylulose 5-phosphate (R01529, EC 5.1.3.1). Catalysed by ribulose-phosphate 3-epimerase: JI749_10110.
  2-Polyprenyl-6-methoxyphenol <=> 2-Polyprenyl-6-methoxy-1,4-benzoquinone. 2-Polyprenyl-6-methoxyphenol + Oxygen <=> 2-Polyprenyl-6-methoxy-1,4-benzoquinone + H2O (R08773, EC 1.14.13.-). Catalysed by 2-octaprenyl-6-methoxyphenol hydroxylase: JI749_02210, JI749_12555.
  2-Polyprenyl-6-methoxy-1,4-benzoquinone <=> 2-Polyprenyl-3-methyl-6-methoxy-1,4-benzoquinone. 2-Polyprenyl-6-methoxy-1,4-benzoquinone + S-Adenosyl-L-methionine <=> 2-Polyprenyl-3-methyl-6-methoxy-1,4-benzoquinone + S-Adenosyl-L-homocysteine (R08774). Catalysed by demethylmenaquinone methyltransferase / 2-methoxy-6-polyprenyl-1,4-benzoquinol methylase: ubiE.
  D-Fructose 1,6-bisphosphate <=> Glycerone phosphate + D-Glyceraldehyde 3-phosphate (R01068, EC 4.1.2.13). Catalysed by fructose-bisphosphate aldolase, class I: JI749_05985.
  D-Glyceraldehyde 3-phosphate <=> Glycerone phosphate (R01015, EC 5.3.1.1). Catalysed by triosephosphate isomerase (TIM): JI749_11280.
  D-Glyceraldehyde 3-phosphate <=> 3-Phospho-D-glyceroyl phosphate. D-Glyceraldehyde 3-phosphate + Orthophosphate + NAD+ <=> 3-Phospho-D-glyceroyl phosphate + NADH + H+ (R01061, EC 1.2.1.12). Catalysed by glyceraldehyde 3-phosphate dehydrogenase (phosphorylating): gap (JI749_06000).
  D-Glyceraldehyde 3-phosphate + D-Fructose 6-phosphate <=> D-Erythrose 4-phosphate + D-Xylulose 5-phosphate. D-Fructose 6-phosphate + D-Glyceraldehyde 3-phosphate <=> D-Erythrose 4-phosphate + D-Xylulose 5-phosphate (R01067, EC 2.2.1.1). Catalysed by transketolase: tkt (JI749_06005).
  D-Glyceraldehyde 3-phosphate + Sedoheptulose 7-phosphate <=> D-Xylulose 5-phosphate + D-Ribose 5-phosphate. Sedoheptulose 7-phosphate + D-Glyceraldehyde 3-phosphate <=> D-Ribose 5-phosphate + D-Xylulose 5-phosphate (R01641, EC 2.2.1.1). Catalysed by transketolase: tkt.
  D-Ribose 5-phosphate <=> 5-Phospho-alpha-D-ribose 1-diphosphate. ATP + D-Ribose 5-phosphate <=> AMP + 5-Phospho-alpha-D-ribose 1-diphosphate (R01049, EC 2.7.6.1). Catalysed by ribose-phosphate pyrophosphokinase: JI749_07690.
  D-Ribose 5-phosphate <=> D-Ribulose 5-phosphate (R01056, EC 5.3.1.6). Catalysed by ribose 5-phosphate isomerase A: rpiA (JI749_14590).
  D-Glyceraldehyde 3-phosphate + Sedoheptulose 7-phosphate <=> D-Erythrose 4-phosphate + D-Fructose 6-phosphate. Sedoheptulose 7-phosphate + D-Glyceraldehyde 3-phosphate <=> D-Erythrose 4-phosphate + D-Fructose 6-phosphate (R08575, EC 2.2.1.2). Catalysed by transaldolase: fsa (JI749_16515).
  D-Fructose 6-phosphate <=> D-Fructose 1,6-bisphosphate. D-Fructose 1,6-bisphosphate + H2O <=> D-Fructose 6-phosphate + Orthophosphate (R00762, EC 3.1.3.11). Catalysed by fructose-1,6-bisphosphatase I: JI749_14470; fructose-1,6-bisphosphatase II / sedoheptulose-1,7-bisphosphatase: glpX (JI749_13180).
  2-Oxoadipate <=> Glutaryl-CoA. 2-Oxoadipate + CoA + NAD+ <=> Glutaryl-CoA + CO2 + NADH + H+ (R01933, EC 1.2.1.-). Catalysed by dihydrolipoyl dehydrogenase: JI749_06880, lpdA; 2-oxoglutarate dehydrogenase E2 component (dihydrolipoamide succinyltransferase): odhB.
  Deacetylcephalosporin C <=> Cephalosporin C. Cephalosporin C + H2O <=> Deacetylcephalosporin C + Acetate (R03062, EC 3.1.1.41). Catalysed by cephalosporin-C deacetylase: JI749_06625.
  Indole <=> L-Tryptophan. L-Serine + Indole <=> L-Tryptophan + H2O (R00674, EC 4.2.1.20). Catalysed by tryptophan synthase alpha chain: JI749_01710; tryptophan synthase beta chain: trpB.
  L-Arginine <=> Urea + L-Ornithine. L-Arginine + H2O <=> L-Ornithine + Urea (R00551, EC 3.5.3.1). Catalysed by arginase: rocF (JI749_12020).
  Urea-1-carboxylate <=> CO2. Urea-1-carboxylate + H2O <=> 2 CO2 + 2 Ammonia (R00005, EC 3.5.1.54). Catalysed by allophanate hydrolase: JI749_12505.
  Propanoyl-CoA <=> (S)-Methylmalonyl-CoA. ATP + Propanoyl-CoA + HCO3- <=> ADP + Orthophosphate + (S)-Methylmalonyl-CoA (R01859, EC 6.4.1.3). Catalysed by propionyl-CoA carboxylase alpha subunit: JI749_00990; propionyl-CoA carboxylase beta subunit: JI749_00980.
  Prephenate <=> 3-(4-Hydroxyphenyl)pyruvate. Prephenate + NAD+ <=> 3-(4-Hydroxyphenyl)pyruvate + CO2 + NADH + H+ (R01728, EC 1.3.1.12). Catalysed by cyclohexadieny/prephenate dehydrogenase: JI749_04275.
  Isocitrate <=> Oxalosuccinate. Isocitrate + NADP+ <=> Oxalosuccinate + NADPH + H+ (R01899, EC 1.1.1.42). Catalysed by isocitrate dehydrogenase: JI749_09915.
  Oxalosuccinate <=> 2-Oxoglutarate. Oxalosuccinate <=> 2-Oxoglutarate + CO2 (R00268, EC 1.1.1.42). Catalysed by isocitrate dehydrogenase: JI749_09915.
  (S)-Malate <=> Fumarate. (S)-Malate <=> Fumarate + H2O (R01082, EC 4.2.1.2). Catalysed by fumarate hydratase, class II: fumC (JI749_04310).
  D-Glucose 1-phosphate <=> alpha-D-Glucose 6-phosphate (R00959, EC 5.4.2.2). Catalysed by phosphoglucomutase: JI749_08235.
  alpha-D-Glucose 6-phosphate <=> beta-D-Glucose 6-phosphate (R02739, EC 5.3.1.9). Catalysed by glucose-6-phosphate isomerase: pgi (JI749_12615).
  beta-D-Glucose 6-phosphate <=> D-Glucono-1,5-lactone 6-phosphate. beta-D-Glucose 6-phosphate + NADP+ <=> D-Glucono-1,5-lactone 6-phosphate + NADPH + H+ (R02736, EC 1.1.1.363, 1.1.1.49). Catalysed by glucose-6-phosphate 1-dehydrogenase: zwf (JI749_16170).
  D-Glucono-1,5-lactone 6-phosphate <=> 6-Phospho-D-gluconate. D-Glucono-1,5-lactone 6-phosphate + H2O <=> 6-Phospho-D-gluconate (R02035, EC 3.1.1.31). Catalysed by 6-phosphogluconolactonase: pgl (JI749_16165).
  6-Phospho-D-gluconate <=> D-Ribulose 5-phosphate. 6-Phospho-D-gluconate + NADP+ <=> D-Ribulose 5-phosphate + CO2 + NADPH + H+ (R01528, EC 1.1.1.44). Catalysed by 6-phosphogluconate dehydrogenase: gndA (JI749_10320).
  6-Phospho-D-gluconate <=> D-Ribulose 5-phosphate. 6-Phospho-D-gluconate + NAD+ <=> D-Ribulose 5-phosphate + CO2 + NADH + H+ (R10221, EC 1.1.1.343). Catalysed by 6-phosphogluconate dehydrogenase: gndA.
  beta-D-Glucose 6-phosphate <=> D-Glucono-1,5-lactone 6-phosphate. beta-D-Glucose 6-phosphate + NAD+ <=> D-Glucono-1,5-lactone 6-phosphate + NADH + H+ (R10907, EC 1.1.1.363). Catalysed by glucose-6-phosphate 1-dehydrogenase: zwf.
  alpha-D-Glucose 6-phosphate <=> beta-D-Fructose 6-phosphate (R02740, EC 5.3.1.9). Catalysed by glucose-6-phosphate isomerase: pgi.
  alpha-D-Glucose 6-phosphate <=> D-Fructose 6-phosphate (R13199, EC 5.3.1.9). Catalysed by glucose-6-phosphate isomerase: pgi.
  D-Glucose 1-phosphate <=> D-Glucose 6-phosphate (R08639, EC 5.4.2.2). Catalysed by phosphoglucomutase: JI749_08235.
  D-Glucono-1,5-lactone <=> D-Gluconic acid. D-Glucono-1,5-lactone + H2O <=> D-Gluconic acid (R01519, EC 3.1.1.17). Catalysed by gluconolactonase: JI749_05025.
  D-Gluconic acid <=> 6-Phospho-D-gluconate. ATP + D-Gluconic acid <=> ADP + 6-Phospho-D-gluconate (R01737, EC 2.7.1.12). Catalysed by gluconokinase: JI749_10310.
  D-Glucose <=> D-Glucono-1,5-lactone. D-Glucose + Ubiquinone <=> D-Glucono-1,5-lactone + Ubiquinol (R06620, EC 1.1.5.2). Catalysed by quinoprotein glucose dehydrogenase: JI749_00660.
  D-Glucose 6-phosphate <=> D-Fructose 6-phosphate (R00771, EC 5.3.1.9). Catalysed by glucose-6-phosphate isomerase: pgi.
  1D-myo-Inositol 3-phosphate <=> myo-Inositol. 1D-myo-Inositol 3-phosphate + H2O <=> myo-Inositol + Orthophosphate (R01187, EC 3.1.3.25). Catalysed by myo-inositol-1(or 4)-monophosphatase: JI749_05965, JI749_13775, JI749_16110.
  myo-Inositol <=> 2,4,6/3,5-Pentahydroxycyclohexanone. myo-Inositol + NAD+ <=> 2,4,6/3,5-Pentahydroxycyclohexanone + NADH + H+ (R01183, EC 1.1.1.18). Catalysed by myo-inositol 2-dehydrogenase / D-chiro-inositol 1-dehydrogenase: iolG (JI749_08120).
  Starch <=> D-Glucose 1-phosphate. Starch + Orthophosphate <=> Amylose + D-Glucose 1-phosphate (R02111, EC 2.4.1.1). Catalysed by glycogen phosphorylase: JI749_08215.
  L-Homoserine <=> O-Succinyl-L-homoserine. Succinyl-CoA + L-Homoserine <=> CoA + O-Succinyl-L-homoserine (R01777, EC 2.3.1.46). Catalysed by homoserine O-succinyltransferase/O-acetyltransferase: JI749_09625.
  Succinate <=> Succinyl-CoA. ATP + Succinate + CoA <=> ADP + Orthophosphate + Succinyl-CoA (R00405, EC 6.2.1.5). Catalysed by succinyl-CoA synthetase alpha subunit: sucD (JI749_06845); succinyl-CoA synthetase beta subunit: sucC (JI749_06835).
  Succinate <=> Fumarate. Quinone + Succinate <=> Hydroquinone + Fumarate (R02164, EC 1.3.5.1). Catalysed by succinate dehydrogenase flavoprotein subunit: JI749_03455; succinate dehydrogenase iron-sulfur subunit: JI749_03470; succinate dehydrogenase cytochrome b subunit: sdhC (JI749_03445); succinate dehydrogenase membrane anchor subunit: sdhD (JI749_03450).
  L-Threonine <=> Glycine. L-Threonine <=> Glycine + Acetaldehyde (R00751, EC 4.1.2.48). Catalysed by threonine aldolase: ltaE (JI749_07745).
  L-Threonine <=> 2-Oxobutanoate. L-Threonine <=> 2-Oxobutanoate + Ammonia (R00996, EC 4.3.1.19). Catalysed by threonine dehydratase: ilvA.
  Fe-coproporphyrin III <=> Coproporphyrin III. Fe-coproporphyrin III + 2 H+ <=> Coproporphyrin III + Fe2+ (R11329, EC 4.99.1.9). Catalysed by protoporphyrin/coproporphyrin ferrochelatase: JI749_08435.
  Aminofructose 6-phosphate <=> Iminoerythrose 4-phosphate. Aminofructose 6-phosphate + D-Ribose 5-phosphate <=> Iminoerythrose 4-phosphate + Sedoheptulose 7-phosphate (R06590, EC 2.2.1.1). Catalysed by transketolase: tkt.
  AMP <=> ADP. ATP + AMP <=> 2 ADP (R00127, EC 2.7.4.3). Catalysed by adenylate kinase: JI749_10865.
  IMP <=> 1-(5'-Phosphoribosyl)-5-formamido-4-imidazolecarboxamide. IMP + H2O <=> 1-(5'-Phosphoribosyl)-5-formamido-4-imidazolecarboxamide (R01127, EC 3.5.4.10). Catalysed by phosphoribosylaminoimidazolecarboxamide formyltransferase / IMP cyclohydrolase: purH (JI749_02995).
  IMP <=> Xanthosine 5'-phosphate. IMP + NAD+ + H2O <=> Xanthosine 5'-phosphate + NADH + H+ (R01130, EC 1.1.1.205). Catalysed by IMP dehydrogenase: guaB (JI749_14295).
  Xanthosine 5'-phosphate <=> Xanthine. Xanthosine 5'-phosphate + Diphosphate <=> Xanthine + 5-Phospho-alpha-D-ribose 1-diphosphate (R02142, EC 2.4.2.22, 2.4.2.8). Catalysed by hypoxanthine phosphoribosyltransferase: hpt (JI749_05180); xanthine phosphoribosyltransferase: gpt (JI749_10245).
  Xanthosine 5'-phosphate <=> Xanthosine. Xanthosine 5'-phosphate + H2O <=> Xanthosine + Orthophosphate (R02719, EC 3.1.3.5). Catalysed by 5'/3'-nucleotidase: surE (JI749_12795); 5'-nucleotidase / UDP-sugar diphosphatase: JI749_07235.
  Xanthosine <=> Xanthine. Xanthosine + Orthophosphate <=> Xanthine + alpha-D-Ribose 1-phosphate (R02297, EC 2.4.2.1). Catalysed by purine-nucleoside phosphorylase: JI749_00120; purine-nucleoside phosphorylase: deoD (JI749_03350).
  Sulfate <=> Adenylyl sulfate. ATP + Sulfate <=> Diphosphate + Adenylyl sulfate (R00529, EC 2.7.7.4). Catalysed by bifunctional enzyme CysN/CysC: cysN (JI749_10500); sulfate adenylyltransferase subunit 2: cysD (JI749_10495).
  Ethanol <=> Acetaldehyde. Ethanol + NAD+ <=> Acetaldehyde + NADH + H+ (R00754, EC 1.1.1.1). Catalysed by alcohol dehydrogenase: JI749_10250; S-(hydroxymethyl)glutathione dehydrogenase / alcohol dehydrogenase: JI749_10530.
  5-Phosphoribosylamine <=> 5-Phospho-alpha-D-ribose 1-diphosphate. 5-Phosphoribosylamine + Diphosphate + L-Glutamate <=> L-Glutamine + 5-Phospho-alpha-D-ribose 1-diphosphate + H2O (R01072, EC 2.4.2.14). Catalysed by amidophosphoribosyltransferase: JI749_14210.
  L-Leucine <=> 4-Methyl-2-oxopentanoate. L-Leucine + 2-Oxoglutarate <=> 4-Methyl-2-oxopentanoate + L-Glutamate (R01090, EC 2.6.1.42). Catalysed by branched-chain amino acid aminotransferase: JI749_07815, JI749_08370.
  Butanoyl-CoA <=> Crotonoyl-CoA. Butanoyl-CoA + NAD+ <=> Crotonoyl-CoA + NADH + H+ (R01171, EC 1.3.1.44). Catalysed by enoyl-[acyl-carrier protein] reductase / trans-2-enoyl-CoA reductase (NAD+): JI749_16150.
  alpha-D-Glucose <=> beta-D-Glucose (R01602, EC 5.1.3.3). Catalysed by aldose 1-epimerase: JI749_02560.
  Apo-[acyl-carrier protein] <=> Acyl-carrier protein. CoA + Apo-[acyl-carrier protein] <=> Adenosine 3',5'-bisphosphate + Acyl-carrier protein (R01625, EC 2.7.8.7). Catalysed by holo-[acyl-carrier protein] synthase: JI749_13660.
  (S)-3-Hydroxybutanoyl-CoA <=> Acetoacetyl-CoA. (S)-3-Hydroxybutanoyl-CoA + NAD+ <=> Acetoacetyl-CoA + NADH + H+ (R01975, EC 1.1.1.35). Catalysed by 3-hydroxyacyl-CoA dehydrogenase / enoyl-CoA hydratase / 3-hydroxybutyryl-CoA epimerase: JI749_05435.
  N-Acetylornithine <=> N-Acetyl-L-glutamate 5-semialdehyde. N-Acetylornithine + 2-Oxoglutarate <=> N-Acetyl-L-glutamate 5-semialdehyde + L-Glutamate (R02283, EC 2.6.1.11). Catalysed by acetylornithine/N-succinyldiaminopimelate aminotransferase: JI749_17110.
  Prunasin <=> Mandelonitrile. Prunasin + H2O <=> Mandelonitrile + D-Glucose (R02558, EC 3.2.1.21). Catalysed by beta-glucosidase: JI749_04475; beta-glucosidase: JI749_16500.
  Prunasin <=> Amygdalin. Prunasin + D-Glucose <=> Amygdalin + H2O (R02985, EC 3.2.1.21). Catalysed by beta-glucosidase: JI749_04475; beta-glucosidase: JI749_16500.
  (S)-3-Hydroxybutanoyl-CoA <=> Crotonoyl-CoA. (S)-3-Hydroxybutanoyl-CoA <=> Crotonoyl-CoA + H2O (R03026, EC 4.2.1.17). Catalysed by 3-hydroxyacyl-CoA dehydrogenase / enoyl-CoA hydratase / 3-hydroxybutyryl-CoA epimerase: JI749_05435.
  5-Phosphoribosylamine <=> 5'-Phosphoribosylglycinamide. ATP + 5-Phosphoribosylamine + Glycine <=> ADP + Orthophosphate + 5'-Phosphoribosylglycinamide (R04144, EC 6.3.4.13). Catalysed by phosphoribosylamine---glycine ligase: purD (JI749_16135).
  5'-Phosphoribosylglycinamide <=> 5'-Phosphoribosyl-N-formylglycinamide. 10-Formyltetrahydrofolate + 5'-Phosphoribosylglycinamide <=> Tetrahydrofolate + 5'-Phosphoribosyl-N-formylglycinamide (R04325, EC 2.1.2.2). Catalysed by phosphoribosylglycinamide formyltransferase 1: JI749_11635.
  5'-Phosphoribosyl-N-formylglycinamide <=> 2-(Formamido)-N1-(5'-phosphoribosyl)acetamidine. ATP + 5'-Phosphoribosyl-N-formylglycinamide + L-Glutamine + H2O <=> ADP + Orthophosphate + 2-(Formamido)-N1-(5'-phosphoribosyl)acetamidine + L-Glutamate (R04463, EC 6.3.5.3). Catalysed by phosphoribosylformylglycinamidine synthase subunit PurS: purS (JI749_10065); phosphoribosylformylglycinamidine synthase subunit PurQ / glutaminase: purQ; phosphoribosylformylglycinamidine synthase subunit PurL: purL (JI749_10040).
  2-(Formamido)-N1-(5'-phosphoribosyl)acetamidine <=> Aminoimidazole ribotide. ATP + 2-(Formamido)-N1-(5'-phosphoribosyl)acetamidine <=> ADP + Orthophosphate + Aminoimidazole ribotide (R04208, EC 6.3.3.1). Catalysed by phosphoribosylformylglycinamidine cyclo-ligase: JI749_11625.
  Aminoimidazole ribotide <=> 5-Carboxyamino-1-(5-phospho-D-ribosyl)imidazole. ATP + Aminoimidazole ribotide + HCO3- <=> ADP + Orthophosphate + 5-Carboxyamino-1-(5-phospho-D-ribosyl)imidazole (R07404, EC 6.3.4.18). Catalysed by 5-(carboxyamino)imidazole ribonucleotide synthase: JI749_05880.
  5-Carboxyamino-1-(5-phospho-D-ribosyl)imidazole <=> 1-(5-Phospho-D-ribosyl)-5-amino-4-imidazolecarboxylate (R07405, EC 5.4.99.18). Catalysed by 5-(carboxyamino)imidazole ribonucleotide mutase: purE (JI749_05885).
  1-(5-Phospho-D-ribosyl)-5-amino-4-imidazolecarboxylate <=> 1-(5'-Phosphoribosyl)-5-amino-4-(N-succinocarboxamide)-imidazole. ATP + 1-(5-Phospho-D-ribosyl)-5-amino-4-imidazolecarboxylate + L-Aspartate <=> ADP + Orthophosphate + 1-(5'-Phosphoribosyl)-5-amino-4-(N-succinocarboxamide)-imidazole (R04591, EC 6.3.2.6). Catalysed by phosphoribosylaminoimidazole-succinocarboxamide synthase: JI749_10070.
  1-(5'-Phosphoribosyl)-5-amino-4-(N-succinocarboxamide)-imidazole <=> 1-(5'-Phosphoribosyl)-5-amino-4-imidazolecarboxamide. 1-(5'-Phosphoribosyl)-5-amino-4-(N-succinocarboxamide)-imidazole <=> Fumarate + 1-(5'-Phosphoribosyl)-5-amino-4-imidazolecarboxamide (R04559, EC 4.3.2.2). Catalysed by adenylosuccinate lyase: JI749_10105.
  1-(5'-Phosphoribosyl)-5-amino-4-imidazolecarboxamide <=> 1-(5'-Phosphoribosyl)-5-formamido-4-imidazolecarboxamide. 10-Formyltetrahydrofolate + 1-(5'-Phosphoribosyl)-5-amino-4-imidazolecarboxamide <=> Tetrahydrofolate + 1-(5'-Phosphoribosyl)-5-formamido-4-imidazolecarboxamide (R04560, EC 2.1.2.3). Catalysed by phosphoribosylaminoimidazolecarboxamide formyltransferase / IMP cyclohydrolase: purH.
  (2S,3S)-3-Hydroxy-2-methylbutanoyl-CoA <=> 2-Methylacetoacetyl-CoA. (2S,3S)-3-Hydroxy-2-methylbutanoyl-CoA + NAD+ <=> 2-Methylacetoacetyl-CoA + NADH + H+ (R04203, EC 1.1.1.35). Catalysed by 3-hydroxyacyl-CoA dehydrogenase / enoyl-CoA hydratase / 3-hydroxybutyryl-CoA epimerase: JI749_05435.
  (2S,3S)-3-Hydroxy-2-methylbutanoyl-CoA <=> 2-Methylbut-2-enoyl-CoA. (2S,3S)-3-Hydroxy-2-methylbutanoyl-CoA <=> 2-Methylbut-2-enoyl-CoA + H2O (R04204, EC 4.2.1.17). Catalysed by 3-hydroxyacyl-CoA dehydrogenase / enoyl-CoA hydratase / 3-hydroxybutyryl-CoA epimerase: JI749_05435.
  2-Octaprenyl-6-methoxy-1,4-benzoquinone <=> 2-Octaprenyl-3-methyl-6-methoxy-1,4-benzoquinone. 2-Octaprenyl-6-methoxy-1,4-benzoquinone + S-Adenosyl-L-methionine <=> 2-Octaprenyl-3-methyl-6-methoxy-1,4-benzoquinone + S-Adenosyl-L-homocysteine (R04990). Catalysed by demethylmenaquinone methyltransferase / 2-methoxy-6-polyprenyl-1,4-benzoquinol methylase: ubiE.
  2-Octaprenyl-3-methyl-5-hydroxy-6-methoxy-1,4-benzoquinone <=> Ubiquinone-8. 2-Octaprenyl-3-methyl-5-hydroxy-6-methoxy-1,4-benzoquinone + S-Adenosyl-L-methionine <=> Ubiquinone-8 + S-Adenosyl-L-homocysteine (R05614, EC 2.1.1.64). Catalysed by 2-polyprenyl-6-hydroxyphenyl methylase / 3-demethylubiquinone-9 3-methyltransferase: ubiG.
  UDP-glucose <=> D-Glucose 1-phosphate. UTP + D-Glucose 1-phosphate <=> Diphosphate + UDP-glucose (R00289, EC 2.7.7.9). Catalysed by UTP--glucose-1-phosphate uridylyltransferase: galU (JI749_05150).
  D-Fructose <=> D-Fructose 6-phosphate. ATP + D-Fructose <=> ADP + D-Fructose 6-phosphate (R00760, EC 2.7.1.4). Catalysed by fructokinase: JI749_05080.
  Sucrose <=> D-Fructose. Sucrose + H2O <=> D-Fructose + D-Glucose (R00801, EC 3.2.1.20). Catalysed by alpha-glucosidase: JI749_16490, JI749_16555.
  UDP-glucose <=> alpha,alpha'-Trehalose 6-phosphate. UDP-glucose + alpha-D-Glucose 6-phosphate <=> UDP + alpha,alpha'-Trehalose 6-phosphate (R02737, EC 2.4.1.15). Catalysed by trehalose 6-phosphate synthase: JI749_07285.
  alpha,alpha'-Trehalose 6-phosphate <=> alpha,alpha-Trehalose. alpha,alpha'-Trehalose 6-phosphate + H2O <=> alpha,alpha-Trehalose + Orthophosphate (R02778, EC 3.1.3.12). Catalysed by trehalose 6-phosphate phosphatase: otsB (JI749_07290).
  Prephytoene diphosphate <=> all-trans-Phytoene + Diphosphate (R07270, EC 2.5.1.32). Catalysed by 15-cis-phytoene synthase: JI749_12765.
  Enzyme N6-(dihydrolipoyl)lysine + NAD+ <=> Enzyme N6-(lipoyl)lysine + NADH + H+ (R07618, EC 1.8.1.4). Catalysed by dihydrolipoyl dehydrogenase: JI749_06880, lpdA.

## Other genes on the map
  JI749_15755: pyruvate, phosphate dikinase [K01006; EC 2.7.9.1]
  plsX (JI749_13530): phosphate acyltransferase PlsX [K03621; EC 2.3.1.274]

## Modules complete in this genome
  Valine/isoleucine biosynthesis, pyruvate => valine / 2-oxobutanoate => isoleucine (M00019)
  Cysteine biosynthesis, serine => cysteine (M00021)
  Shikimate pathway, phosphoenolpyruvate + erythrose-4P => chorismate (M00022)
  Tryptophan biosynthesis, chorismate => tryptophan (M00023)
  Histidine biosynthesis, PRPP => histidine (M00026)
  Leucine biosynthesis, 2-oxoisovalerate => 2-oxoisocaproate (M00432)
  dTDP-L-Rha biosynthesis, Glc-1P => dTDP-L-Rha (M00793)

## Related pathways
  Glycolysis / Gluconeogenesis; Citrate cycle (TCA cycle); Pentose phosphate pathway; Ascorbate and aldarate metabolism; Ubiquinone and other terpenoid-quinone biosynthesis; Arginine biosynthesis; Purine metabolism; Alanine, aspartate and glutamate metabolism; Glycine, serine and threonine metabolism; Monobactam biosynthesis; Cysteine and methionine metabolism; Valine, leucine and isoleucine degradation; Valine, leucine and isoleucine biosynthesis; Lysine biosynthesis; Penicillin and cephalosporin biosynthesis; Carbapenem biosynthesis; Histidine metabolism; Tryptophan metabolism; Phenylalanine, tyrosine and tryptophan biosynthesis; Novobiocin biosynthesis; Phenazine biosynthesis; Phosphonate and phosphinate metabolism; Cyanoamino acid metabolism; Starch and sucrose metabolism; Streptomycin biosynthesis; Polyketide sugar unit biosynthesis; Acarbose and validamycin biosynthesis; Glycerophospholipid metabolism; Glyoxylate and dicarboxylate metabolism; Butanoate metabolism; Riboflavin metabolism; Pantothenate and CoA biosynthesis; Porphyrin metabolism; Terpenoid backbone biosynthesis; Carotenoid biosynthesis; Biosynthesis of various plant secondary metabolites; Biosynthesis of enediyne antibiotics
